Glyoxylate and dicarboxylate metabolism in Acinetobacter baumannii Canada BC1
Subsystem of AGORA2 Acinetobacter baumannii Canada BC1, a genome-scale metabolic model of Acinetobacter baumannii Canada BC1, version 2.01. It holds 14 reactions and 18 genes.

1. formamidase (FORAMD), EC 3.5.1.49
   Formamide + H2O → Formate + Ammonium  (cytosol)

2. Formate Dehydrogenase (FDH), EC 1.2.1.2
   Formate + NAD+ → CO2 + NADH  (cytosol)
   Genes: ACINCANBC1_RS21860 or ACINCANBC1_RS21855
   Rhea 15988; KEGG R00519; MetaNetX MNXR99475

3. glu-L[c]:ferredoxin oxidoreductase (transaminating) (GLFRDO), EC 1.4.7.1
   Oxidized ferredoxin + 2 L-glutamate ⇌ 2-Oxoglutarate + Reduced ferredoxin + L-glutamine  (cytosol)
   Genes: 903924.3.2622_5.peg
   MetaNetX MNXR35431

4. Glyoxylate synthase, reversible (GLXS), EC 2.3.3.9
   CoA + H+ + L-malate ⇌ Acetyl-CoA + glyoxylate + H2O  (cytosol)
   Genes: 903924.3.1745_45.peg
   MetaNetX MNXR3388

5. Glyoxylate Oxidase (GLXO1)
   glyoxylate + H2O + NAD+ → 2 H+ + NADH + oxalate(2-)  (cytosol)
   Genes: ACINCANBC1_RS19830 or ACINCANBC1_RS10615 or ACINCANBC1_RS14930 or ACINCANBC1_RS21065 or ACINCANBC1_RS20870 or ACINCANBC1_RS14750 or ACINCANBC1_RS22080
   MetaNetX MNXR100304

6. Glycolate dehydrogenase (NAD) (GLYCLTDx), EC 1.1.1.26
   glyoxylate + H+ + NADH → glycolate + NAD+  (cytosol)
   Genes: ACINCANBC1_RS22920 and ACINCANBC1_RS22920
   MetaNetX MNXR2759

7. Glycolate Dehydrogenase (NADP) (GLYCLTDy), EC 1.1.1.79
   glyoxylate + H+ + NADPH → glycolate + NADP+  (cytosol)
   Genes: ACINCANBC1_RS22920 and ACINCANBC1_RS22920
   Rhea 10995; KEGG R00465; MetaNetX MNXR100332

8. hydroxypyruvate isomerase (HPYRI), EC 5.3.1.22
   3-hydroxypyruvate ⇌ 2-Hydroxy-3-oxopropanoate  (cytosol)
   Genes: ACINCANBC1_RS05400
   MetaNetX MNXR3014

9. tartronate semialdehyde reductase irreversible (TRSAR)
   2-Hydroxy-3-oxopropanoate + H+ + NADH → D-glycerate + NAD+  (cytosol)
   Genes: ACINCANBC1_RS18105

10. (R,R)-tartrate carboxy-lyase (D-glycerate-forming) (TARCGLYL), EC 4.1.1.73
   H+ + L-tartrate ⇌ CO2 + D-glycerate  (cytosol)
   Genes: ACINCANBC1_RS07120 and ACINCANBC1_RS07120
   MetaNetX MNXR93735

11. tartronate semialdehyde reductase, NADP (TRSARry), EC 1.1.1.60
   2-Hydroxy-3-oxopropanoate + H+ + NADPH ⇌ D-glycerate + NADP+  (cytosol)
   Genes: ACINCANBC1_RS18105
   MetaNetX MNXR6034

12. Phosphoglycolate Phosphatase (PGLYCP), EC 3.1.3.18
   2-phosphonatoglycolate(3-) + H2O → glycolate + phosphate  (cytosol)
   Genes: ACINCANBC1_RS09500 or ACINCANBC1_RS06995 or ACINCANBC1_RS08300
   MetaNetX MNXR4193

13. tartrate dehydrogenase (TARTRDH), EC 1.1.1.93
   NAD+ + L-tartrate ⇌ H+ + NADH + Oxaloglycolate  (cytosol)
   Genes: ACINCANBC1_RS07120 and ACINCANBC1_RS07120
   MetaNetX MNXR93883

14. meso-Tartaric acid:NAD+ oxidoreductase (TARTRDH2), EC 1.1.1.93
   NAD+ + meso-Tartrate ⇌ H+ + NADH + Oxaloglycolate  (cytosol)
   Genes: ACINCANBC1_RS07120 and ACINCANBC1_RS07120
   MetaNetX MNXR7120